Gut microbiome atlas model msp_1182: Glyoxylate and dicarboxylate metabolism
Organism: Verrucomicrobia bacterium CIM:MAG 792 1 (metagenomic species pangenome msp_1182)
9 reactions.
The model file names no subsystems; reactions are grouped by the subsystem or pathway that their identifiers have in BiGG, VMH, KEGG or MetaCyc, so a group may be only a fragment of its pathway.

1. 4-Hydroxy-2-oxoglutarate glyoxylate-lyase, EC 4.1.3.16, 4.1.1.3, 4.1.2.14
   4-Hydroxy-2-oxoglutarate => Pyruvate + Glyoxalate  (cytosol)

2. Glycolate:NAD+ oxidoreductase, EC 1.1.1.26, 1.1.1.29
   NADH + Glyoxalate + H+ => NAD + Glycolate  (cytosol)

3. (S)-2-Hydroxy-acid:oxygen 2-oxidoreductase, EC 1.1.3.15
   O2 + Glycolate => H2O2 + Glyoxalate  (cytosol)

4. 10-Formyltetrahydrofolate amidohydrolase, EC 3.5.1.10
   H2O + 10-Formyltetrahydrofolate => Formate + H+ + Tetrahydrofolate  (cytosol)

5. Formate:NAD+ oxidoreductase, EC 1.2.1.2
   NAD + Formate => NADH + CO2  (cytosol)

6. glycine synthase, EC 2.1.2.10
   NAD + Glycine + Tetrahydrofolate <=> NADH + CO2 + NH3 + 5-10-Methylenetetrahydrofolate  (cytosol)

7. 2-Phosphoglycolate phosphohydrolase, EC 3.1.3.18
   H2O + 2-Phosphoglycolate => Phosphate + H+ + Glycolate  (cytosol)

8. Hydroxypyruvate ketol-isomerase, EC 5.3.1.22
   Hydroxypyruvate <=> Tartronate semialdehyde  (cytosol)

9. L-Glutamate:ferredoxin oxidoreductase (transaminating), EC 1.4.7.1
   2-Oxoglutarate + L-Glutamine + 2 H+ + 2 Reducedferredoxin => 2 L-Glutamate + 2 Oxidizedferredoxin  (cytosol)